One subsystem of Generic genome-scale metabolic model of Homo sapiens (QuantitativeBiology/ai-hackathon-humangem), a genome-scale metabolic model of Homo sapiens: 74 reactions and 52 genes.

1. fatty acid desaturase (linolenoyl-CoA), EC 1.14.19.-
   H+ + linolenoyl-CoA + NADPH + O2 -> (6Z,9Z,12Z,15Z)-octadecatetraenoyl-CoA + 2 H2O + NADP+  (cytosol)
   Genes: FADS2 or FADS1 or FADS3
   MetaNetX MNXR158529

2. very-long-chain 3-oxoacyl-CoA synthase ((6Z,9Z,12Z,15Z)-octadecatetraenoyl-CoA), EC 2.3.1.199
   (6Z,9Z,12Z,15Z)-octadecatetraenoyl-CoA + H+ + malonyl-CoA -> 3-keto-eicosa-8,11,14,17-all-cis-tetraenoyl-CoA + CO2 + CoA  (cytosol)
   Genes: ELOVL5 or ELOVL1 or ELOVL4 or ELOVL3 or ELOVL7 or ELOVL6 or ELOVL2
   Evidence: PMID 10970790, 10970790
   Rhea 35391; MetaNetX MNXR103792

3. hydroxysteroid 17-beta dehydrogenase, EC 1.1.1.330
   3-keto-eicosa-8,11,14,17-all-cis-tetraenoyl-CoA + H+ + NADPH -> 3(S)-hydroxy-all-cis-8,11,14,17-eicosatetraenoyl-CoA + NADP+  (cytosol)
   Genes: HSD17B12
   Evidence: PMID 10970790, 10970790
   MetaNetX MNXR103794

4. very-long-chain (3R)-3-hydroxyacyl-CoA dehydratase, EC 4.2.1.134
   3(S)-hydroxy-all-cis-8,11,14,17-eicosatetraenoyl-CoA -> eicosa-(2E,8Z,11Z,14Z,17Z)-pentaenoyl-CoA + H2O  (cytosol)
   Genes: HACD3 or HIGD2A or HACD1 or HACD4 or HACD2
   Evidence: PMID 10970790, 10970790
   MetaNetX MNXR103795

5. very-long-chain enoyl-CoA reductase (eicosa-(2E,8Z,11Z,14Z,17Z)-pentaenoyl-CoA), EC 1.3.1.93
   eicosa-(2E,8Z,11Z,14Z,17Z)-pentaenoyl-CoA + H+ + NADPH -> (8Z,11Z,14Z,17Z)-eicosatetraenoyl-CoA + NADP+  (cytosol)
   Genes: TECR or TECRL
   Evidence: PMID 10970790, 10970790
   MetaNetX MNXR103790

6. fatty acid desaturase ((8Z,11Z,14Z,17Z)-eicosatetraenoyl-CoA), EC 1.14.19.-
   (8Z,11Z,14Z,17Z)-eicosatetraenoyl-CoA + H+ + NADPH + O2 -> (5Z,8Z,11Z,14Z,17Z)-eicosapentaenoyl-CoA + 2 H2O + NADP+  (cytosol)
   Genes: FADS2 or FADS1 or FADS3
   MetaNetX MNXR158530

7. ELOVL fatty acid elongase, EC 2.3.1.199
   (5Z,8Z,11Z,14Z,17Z)-eicosapentaenoyl-CoA + H+ + malonyl-CoA -> 3-oxo-docosa-7,10,13,16,19-all-cis-pentaenoyl-CoA + CO2 + CoA  (cytosol)
   Genes: ELOVL5 or ELOVL1 or ELOVL4 or ELOVL3 or ELOVL7 or ELOVL6 or ELOVL2
   Evidence: PMID 10970790, 10970790
   MetaNetX MNXR103797

8. hydroxysteroid 17-beta dehydrogenase, EC 1.1.1.330
   3-oxo-docosa-7,10,13,16,19-all-cis-pentaenoyl-CoA + H+ + NADPH -> 3(S)-hydroxy-docosa-7,10,13,16,19-all-cis-pentaenoyl-CoA + NADP+  (cytosol)
   Genes: HSD17B12
   Evidence: PMID 10970790, 10970790
   MetaNetX MNXR103798

9. very-long-chain (3R)-3-hydroxyacyl-CoA dehydratase, EC 4.2.1.134
   3(S)-hydroxy-docosa-7,10,13,16,19-all-cis-pentaenoyl-CoA -> 2-trans-7,10,13,16,19-all-cis-docosahexaenoyl-CoA + H2O  (cytosol)
   Genes: HACD3 or HIGD2A or HACD1 or HACD4 or HACD2
   Evidence: PMID 10970790, 10970790
   MetaNetX MNXR103799

10. very-long-chain enoyl-CoA reductase, EC 1.3.1.93
   2-trans-7,10,13,16,19-all-cis-docosahexaenoyl-CoA + H+ + NADPH -> (7Z,10Z,13Z,16Z,19Z)-docosapentaenoyl-CoA + NADP+  (cytosol)
   Genes: TECR or TECRL
   Evidence: PMID 10970790, 10970790
   MetaNetX MNXR103796

11. (7Z,10Z,13Z,16Z,19Z)-docosapentaenoyl-CoA hydroxylation
   (7Z,10Z,13Z,16Z,19Z)-docosapentaenoyl-CoA + H+ + NADPH + O2 -> (4Z,7Z,10Z,13Z,16Z,19Z)-docosahexaenoyl-CoA + 2 H2O + NADP+  (cytosol)
   MetaNetX MNXR158531

12. ELOVL fatty acid elongase, EC 2.3.1.199
   (7Z,10Z,13Z,16Z,19Z)-docosapentaenoyl-CoA + H+ + malonyl-CoA -> 3-oxo-all-cis-6,9,12,15,18-tetracosapentaenoyl-CoA + CO2 + CoA  (cytosol)
   Genes: ELOVL5 or ELOVL1 or ELOVL4 or ELOVL3 or ELOVL7 or ELOVL6 or ELOVL2
   Evidence: PMID 10970790, 10970790
   MetaNetX MNXR103801

13. hydroxysteroid 17-beta dehydrogenase, EC 1.1.1.330
   3-oxo-all-cis-6,9,12,15,18-tetracosapentaenoyl-CoA + H+ + NADPH -> 3(S)-hydroxy-tetracosa-9,12,15,18,21-all-cis-pentaenoyl-CoA + NADP+  (cytosol)
   Genes: HSD17B12
   Evidence: PMID 10970790, 10970790
   MetaNetX MNXR103802

14. very-long-chain (3R)-3-hydroxyacyl-CoA dehydratase, EC 4.2.1.134
   3(S)-hydroxy-tetracosa-9,12,15,18,21-all-cis-pentaenoyl-CoA -> 2-trans-9,12,15,18,21-all-cis-tetracosahexaenoyl-CoA + H2O  (cytosol)
   Genes: HACD3 or HIGD2A or HACD1 or HACD4 or HACD2
   Evidence: PMID 10970790, 10970790
   MetaNetX MNXR103803

15. very-long-chain enoyl-CoA reductase, EC 1.3.1.93
   2-trans-9,12,15,18,21-all-cis-tetracosahexaenoyl-CoA + H+ + NADPH -> (9Z,12Z,15Z,18Z,21Z)-tetracosapentaenoyl-CoA + NADP+  (cytosol)
   Genes: TECR or TECRL
   Evidence: PMID 10970790, 10970790
   MetaNetX MNXR103800

16. acyl-CoA 6-desaturase ((9Z,12Z,15Z,18Z,21Z)-tetracosapentaenoyl-CoA), EC 1.14.19.3
   (9Z,12Z,15Z,18Z,21Z)-tetracosapentaenoyl-CoA + H+ + NADH + O2 -> (6Z,9Z,12Z,15Z,18Z,21Z)-tetracosahexaenoyl-CoA + 2 H2O + NAD+  (cytosol)
   Genes: FADS2 or FADS1 or FADS3
   MetaNetX MNXR97254

17. very-long-chain 3-oxoacyl-CoA synthase ((8Z,11Z,14Z,17Z)-eicosatetraenoyl-CoA), EC 2.3.1.199
   (8Z,11Z,14Z,17Z)-eicosatetraenoyl-CoA + H+ + malonyl-CoA -> 3-oxo-docosa-10,13,16,19-all-cis-tetraenoyl-CoA + CO2 + CoA  (cytosol)
   Genes: ELOVL5 or ELOVL1 or ELOVL4 or ELOVL3 or ELOVL7 or ELOVL6 or ELOVL2
   Evidence: PMID 10970790, 10970790
   MetaNetX MNXR103821

18. hydroxysteroid 17-beta dehydrogenase, EC 1.1.1.330
   3-oxo-docosa-10,13,16,19-all-cis-tetraenoyl-CoA + H+ + NADPH -> 3(S)-hydroxy-docosa-10,13,16,19-all-cis-tetraenoyl-CoA + NADP+  (cytosol)
   Genes: HSD17B12
   Evidence: PMID 10970790, 10970790
   MetaNetX MNXR103822

19. very-long-chain (3R)-3-hydroxyacyl-CoA dehydratase, EC 4.2.1.134
   3(S)-hydroxy-docosa-10,13,16,19-all-cis-tetraenoyl-CoA -> H2O + trans,cis,cis,cis,cis-2,10,13,16,19-docosapentaenoyl-CoA  (cytosol)
   Genes: HACD3 or HIGD2A or HACD1 or HACD4 or HACD2
   Evidence: PMID 10970790, 10970790
   MetaNetX MNXR103823

20. very-long-chain enoyl-CoA reductase (trans,cis,cis,cis,cis...), EC 1.3.1.93
   H+ + NADPH + trans,cis,cis,cis,cis-2,10,13,16,19-docosapentaenoyl-CoA -> 10,13,16,19-docosatetraenoyl-CoA + NADP+  (cytosol)
   Genes: TECR or TECRL
   Evidence: PMID 10970790, 10970790
   MetaNetX MNXR103820

21. very-long-chain 3-oxoacyl-CoA synthase (10,13,16,19-docosatetraenoyl-CoA), EC 2.3.1.199
   10,13,16,19-docosatetraenoyl-CoA + H+ + malonyl-CoA -> 3-oxo-tetracosa-12,15,18,21-all-cis-tetraenoyl-CoA + CO2 + CoA  (cytosol)
   Genes: ELOVL5 or ELOVL1 or ELOVL4 or ELOVL3 or ELOVL7 or ELOVL6 or ELOVL2
   Evidence: PMID 10970790, 10970790
   MetaNetX MNXR103825

22. hydroxysteroid 17-beta dehydrogenase, EC 1.1.1.330
   3-oxo-tetracosa-12,15,18,21-all-cis-tetraenoyl-CoA + H+ + NADPH -> 3(S)-hydroxy-tetracosa-12,15,18,21-all-cis-tetraenoyl-CoA + NADP+  (cytosol)
   Genes: HSD17B12
   Evidence: PMID 10970790, 10970790
   MetaNetX MNXR103826

23. very-long-chain (3R)-3-hydroxyacyl-CoA dehydratase, EC 4.2.1.134
   3(S)-hydroxy-tetracosa-12,15,18,21-all-cis-tetraenoyl-CoA -> H2O + trans,cis,cis,cis,cis-2,12,15,18,21-tetracosapentaenoyl-CoA  (cytosol)
   Genes: HACD3 or HIGD2A or HACD1 or HACD4 or HACD2
   Evidence: PMID 10970790, 10970790
   MetaNetX MNXR103827

24. very-long-chain enoyl-CoA reductase (trans,cis,cis,cis,cis...), EC 1.3.1.93
   H+ + NADPH + trans,cis,cis,cis,cis-2,12,15,18,21-tetracosapentaenoyl-CoA -> 12,15,18,21-tetracosatetraenoyl-CoA + NADP+  (cytosol)
   Genes: TECR or TECRL
   Evidence: PMID 10970790, 10970790
   MetaNetX MNXR103824

25. acyl-CoA oxidase ((6Z,9Z,12Z,15Z,18Z,21Z)-tetracosahexaenoyl-CoA), EC 1.3.3.6
   (6Z,9Z,12Z,15Z,18Z,21Z)-tetracosahexaenoyl-CoA + FAD -> delta2-THA-CoA + FADH2  (peroxisome)
   Genes: ACOX3 or ACOX1
   Evidence: PMID 11734209, 11734209

26. enoyl-CoA hydratase (delta2-THA-CoA), EC 4.2.1.17
   delta2-THA-CoA + H2O -> 3-hydroxy-THA-CoA  (peroxisome)
   Genes: HADHA and EHHADH and ECI1 and ECI2
   Evidence: PMID 11734209, 11734209

27. 3-hydroxyacyl-CoA dehydrogenase (3-hydroxy-THA-CoA), EC 1.1.1.35, 1.1.1.211
   3-hydroxy-THA-CoA + NAD+ -> 3-keto-THA-CoA + H+ + NADH  (peroxisome)
   Genes: ACAA1 and EHHADH and HSD17B4
   Evidence: PMID 11734209, 11734209

28. (4Z,7Z,10Z,13Z,16Z,19Z)-docosahexaenoyl-CoA:acetyl-CoA C-acyltransferase, EC 2.3.1.16
   3-keto-THA-CoA + CoA -> (4Z,7Z,10Z,13Z,16Z,19Z)-docosahexaenoyl-CoA + acetyl-CoA  (peroxisome)
   Genes: ACAA1 and MYO5B
   Evidence: PMID 11734209, 11734209
   Rhea 39131; KEGG R07937; MetaNetX MNXR111520

29. very-long-chain 3-oxoacyl-CoA synthase (linolenoyl-CoA), EC 2.3.1.199
   H+ + linolenoyl-CoA + malonyl-CoA -> 3-oxoeicosa-cis,cis,cis-11,14,17-trienoyl-CoA + CO2 + CoA  (cytosol)
   Genes: ELOVL5 or ELOVL1 or ELOVL4 or ELOVL3 or ELOVL7 or ELOVL6 or ELOVL2
   Evidence: PMID 10970790, 10970790

30. hydroxysteroid 17-beta dehydrogenase, EC 1.1.1.330
   3-oxoeicosa-cis,cis,cis-11,14,17-trienoyl-CoA + H+ + NADPH -> (3S)-hydroxy-eicosa-cis,cis,cis-11,14,17-trienoyl-CoA + NADP+  (cytosol)
   Genes: HSD17B12
   Evidence: PMID 10970790, 10970790

31. very-long-chain (3R)-3-hydroxyacyl-CoA dehydratase, EC 4.2.1.134
   (3S)-hydroxy-eicosa-cis,cis,cis-11,14,17-trienoyl-CoA -> H2O + trans,cis,cis,cis-2,11,14,17-eicosatetraenoyl-CoA  (cytosol)
   Genes: HACD3 or HIGD2A or HACD1 or HACD4 or HACD2
   Evidence: PMID 10970790, 10970790

32. very-long-chain enoyl-CoA reductase, EC 1.3.1.93
   H+ + NADPH + trans,cis,cis,cis-2,11,14,17-eicosatetraenoyl-CoA -> (11Z,14Z,17Z)-eicosatrienoyl-CoA + NADP+  (cytosol)
   Genes: TECR or TECRL
   Evidence: PMID 10970790, 10970790
   Rhea 39443; MetaNetX MNXR190344

33. very-long-chain 3-oxoacyl-CoA synthase ((11Z,14Z,17Z)-eicosatrienoyl-CoA), EC 2.3.1.199
   (11Z,14Z,17Z)-eicosatrienoyl-CoA + H+ + malonyl-CoA -> 3-oxo-docosa-13,16,19-all-cis-trienoyl-CoA + CO2 + CoA  (cytosol)
   Genes: ELOVL5 or ELOVL1 or ELOVL4 or ELOVL3 or ELOVL7 or ELOVL6 or ELOVL2
   Evidence: PMID 10970790, 10970790

34. hydroxysteroid 17-beta dehydrogenase, EC 1.1.1.330
   3-oxo-docosa-13,16,19-all-cis-trienoyl-CoA + H+ + NADPH -> 3(S)-hydroxy-docosa-13,16,19-all-cis-trienoyl-CoA + NADP+  (cytosol)
   Genes: HSD17B12
   Evidence: PMID 10970790, 10970790

35. very-long-chain (3R)-3-hydroxyacyl-CoA dehydratase, EC 4.2.1.134
   3(S)-hydroxy-docosa-13,16,19-all-cis-trienoyl-CoA -> H2O + trans,cis,cis,cis-2,13,16,19-docosatetraenoyl-CoA  (cytosol)
   Genes: HACD3 or HIGD2A or HACD1 or HACD4 or HACD2
   Evidence: PMID 10970790, 10970790
   MetaNetX MNXR158536

36. very-long-chain enoyl-CoA reductase, EC 1.3.1.93
   H+ + NADPH + trans,cis,cis,cis-2,13,16,19-docosatetraenoyl-CoA -> 13,16,19-docosatrienoyl-CoA + NADP+  (cytosol)
   Genes: TECR or TECRL
   Evidence: PMID 10970790, 10970790
   MetaNetX MNXR158537

37. arachidonate 5-lipoxygenase (EPA), EC 1.13.11.34
   EPA + O2 -> 5(S)-HpEPE  (cytosol)
   Genes: ALOX5
   Evidence: PMID 10617998
   MetaNetX MNXR195563

38. 5(S)-HEPE hydrolysis
   5(S)-HEPE + H2O <-> 5(S)-HpEPE + 2 H+  (cytosol)
   Evidence: PMID 6330066
   MetaNetX MNXR103927

39. 5(S)-HpEPE to leukotriene A5 conversion
   5(S)-HpEPE <-> H2O + leukotriene A5  (cytosol)
   Evidence: PMID 8847485
   MetaNetX MNXR103922

40. leukotriene A5 hydrolysis
   H2O + leukotriene A5 -> 5,12-dihydroxy-(6E)-LTB5  (cytosol)
   Evidence: PMID 8847485
   MetaNetX MNXR103926

41. leukotriene A4 hydrolase (leukotriene A5), EC 3.3.2.6
   H2O + leukotriene A5 <-> leukotriene B5  (cytosol)
   Genes: LTA4H
   Evidence: PMID 6330066, 6096400
   MetaNetX MNXR103925

42. leukotriene-B4 20-monooxygenase (leukotriene B5), EC 1.14.14.94
   H+ + leukotriene B5 + NADPH + O2 -> 20-hydroxy-LTB5 + H2O + NADP+  (cytosol)
   Genes: CYP4F11 or CYP4F22 or CYP4F2 or CYP4F8 or CYP4F3
   Evidence: PMID 8847485
   MetaNetX MNXR103937

43. leukotriene C4 synthase (GSH), EC 4.4.1.20
   GSH + leukotriene A5 <-> leukotriene C5  (cytosol)
   Genes: LTC4S
   Evidence: PMID 6096400, 6330066
   MetaNetX MNXR103929

44. gamma-glutamyltransferase (leukotriene C5), EC 2.3.2.2
   H2O + leukotriene C5 <-> glutamate + leukotriene D5  (cytosol)
   Genes: GGT5 or GGT1 or GGTLC2 or GGT7 or GGT6 or GGTLC3
   Evidence: PMID 6096400, 6330066
   MetaNetX MNXR103928

45. carbonyl reductase (NADPH) (5(S)-HEPE), EC 1.1.1.184
   5(S)-HEPE + NADP+ <-> 5-oxo-EPE + H+ + NADPH  (cytosol)
   Genes: DHRS4 or CBR1 or CBR3
   Evidence: PMID 8847485
   MetaNetX MNXR103935

46. carbonyl reductase (NADPH) (5(S)-HEPE), EC 1.1.1.184
   5(S)-HEPE + NADP+ <-> 5-oxo-EPE + H+ + NADPH  (peroxisome)
   Genes: DHRS4 or CBR1 or CBR3
   Evidence: PMID 8847485
   MetaNetX MNXR103935

47. leukotriene-B4 20-monooxygenase (leukotriene B5), EC 1.14.14.94
   H+ + leukotriene B5 + NADPH + O2 -> 20-hydroxy-LTB5 + H2O + NADP+  (endoplasmic reticulum)
   Genes: CYP4F11 or CYP4F22 or CYP4F2 or CYP4F8 or CYP4F3
   Evidence: PMID 8847485
   MetaNetX MNXR103937

48. prostaglandin-endoperoxide synthase (EPA), EC 1.14.99.1
   EPA + O2 -> 15(R)-HpEPE  (cytosol)
   Genes: PTGS2 or PTGS1
   Evidence: PMID 11034610
   MetaNetX MNXR103923

49. 15(R)-HpEPE to 15(S)-HpEPE conversion
   15(R)-HpEPE -> 15(S)-HpEPE  (cytosol)

50. 15(S)-HEPE hydrolysis
   15(S)-HEPE + H2O <-> 15(S)-HpEPE + 2 H+  (cytosol)
   Evidence: PMID 11034610

51. 15(R)-HEPE hydrolysis
   15(R)-HEPE + H2O <-> 15(R)-HpEPE + 2 H+  (cytosol)
   MetaNetX MNXR158539

52. arachidonate 5-lipoxygenase (15(R)-HEPE), EC 1.13.11.34
   15(R)-HEPE + O2 -> 5(S),6(S)-epoxy-15(R)-HEPE + H2O  (cytosol)
   Genes: ALOX5
   MetaNetX MNXR103931

53. microsomal epoxide hydrolase (5(S),6(S)-epoxy-15(R)-HEPE), EC 3.3.2.9, 3.3.2.10
   5(S),6(S)-epoxy-15(R)-HEPE + H2O -> 15-epi-lipoxin B5  (cytosol)
   Genes: EPHX2 or EPHX1
   Evidence: PMID 11034610
   MetaNetX MNXR103933

54. microsomal epoxide hydrolase (5(S),6(S)-epoxy-15(R)-HEPE), EC 3.3.2.9, 3.3.2.10
   5(S),6(S)-epoxy-15(R)-HEPE + H2O -> 15-epi-lipoxin A5  (cytosol)
   Genes: EPHX2 or EPHX1
   Evidence: PMID 11034610
   MetaNetX MNXR103934

55. arachidonate 5-lipoxygenase (EPA), EC 1.13.11.34
   EPA + O2 -> 5(S)-HpEPE  (nucleus)
   Genes: ALOX5
   Evidence: PMID 10617998
   MetaNetX MNXR195563

56. prostaglandin-endoperoxide synthase (EPA), EC 1.14.99.1
   EPA + O2 -> 15(R)-HpEPE  (nucleus)
   Genes: PTGS2 or PTGS1
   Evidence: PMID 11034610
   MetaNetX MNXR103923

57. 15(R)-HEPE hydrolysis
   15(R)-HEPE + H2O <-> 15(R)-HpEPE + 2 H+  (nucleus)
   MetaNetX MNXR158539

58. arachidonate 5-lipoxygenase (15(R)-HEPE), EC 1.13.11.34
   15(R)-HEPE + O2 -> 5(S),6(S)-epoxy-15(R)-HEPE + H2O  (nucleus)
   Genes: ALOX5
   Evidence: PMID 11034610
   MetaNetX MNXR103931

59. prostaglandin-endoperoxide synthase (EPA), EC 1.14.99.1
   EPA + O2 -> 15(R)-HpEPE  (endoplasmic reticulum)
   Genes: PTGS2 or PTGS1
   Evidence: PMID 11034610
   MetaNetX MNXR103923

60. 15(R)-HEPE hydrolysis
   15(R)-HEPE + H2O <-> 15(R)-HpEPE + 2 H+  (endoplasmic reticulum)
   MetaNetX MNXR158539

61. arachidonate 5-lipoxygenase (15(R)-HEPE), EC 1.13.11.34
   15(R)-HEPE + O2 -> 5(S),6(S)-epoxy-15(R)-HEPE + H2O  (endoplasmic reticulum)
   Genes: ALOX5
   Evidence: PMID 11034610
   MetaNetX MNXR103931

62. microsomal epoxide hydrolase (5(S),6(S)-epoxy-15(R)-HEPE), EC 3.3.2.9, 3.3.2.10
   5(S),6(S)-epoxy-15(R)-HEPE + H2O -> 15-epi-lipoxin A5  (endoplasmic reticulum)
   Genes: EPHX2 or EPHX1
   Evidence: PMID 11034610
   MetaNetX MNXR103934

63. microsomal epoxide hydrolase (5(S),6(S)-epoxy-15(R)-HEPE), EC 3.3.2.9, 3.3.2.10
   5(S),6(S)-epoxy-15(R)-HEPE + H2O -> 15-epi-lipoxin B5  (endoplasmic reticulum)
   Genes: EPHX2 or EPHX1
   Evidence: PMID 11034610
   MetaNetX MNXR103933

64. prostaglandin-endoperoxide synthase (EPA), EC 1.14.99.1
   EPA + O2 -> 15(R)-HpEPE  (peroxisome)
   Genes: PTGS2 or PTGS1
   Evidence: PMID 11034610
   MetaNetX MNXR103923

65. 15(R)-HEPE hydrolysis
   15(R)-HEPE + H2O <-> 15(R)-HpEPE + 2 H+  (peroxisome)
   MetaNetX MNXR158539

66. arachidonate 5-lipoxygenase (15(R)-HEPE), EC 1.13.11.34
   15(R)-HEPE + O2 -> 5(S),6(S)-epoxy-15(R)-HEPE + H2O  (peroxisome)
   Genes: ALOX5
   MetaNetX MNXR103931

67. microsomal epoxide hydrolase (5(S),6(S)-epoxy-15(R)-HEPE), EC 3.3.2.9, 3.3.2.10
   5(S),6(S)-epoxy-15(R)-HEPE + H2O -> 15-epi-lipoxin A5  (peroxisome)
   Genes: EPHX2 or EPHX1
   Evidence: PMID 11034610
   MetaNetX MNXR103934

68. microsomal epoxide hydrolase (5(S),6(S)-epoxy-15(R)-HEPE), EC 3.3.2.9, 3.3.2.10
   5(S),6(S)-epoxy-15(R)-HEPE + H2O -> 15-epi-lipoxin B5  (peroxisome)
   Genes: EPHX2 or EPHX1
   Evidence: PMID 11034610
   MetaNetX MNXR103933

69. prostaglandin-endoperoxide synthase (EPA), EC 1.14.99.1
   EPA + H+ + NADPH + 2 O2 -> H2O + NADP+ + PGH3  (cytosol)
   Genes: PTGS2 or PTGS1 or TBCB

70. prostaglandin-E synthase (PGH3), EC 5.3.99.3
   PGH3 <-> prostaglandin E3  (cytosol)
   Genes: PTGES3 or PTGES2 or PTGES
   Evidence: PMID 12234478
   MetaNetX MNXR103930

71. prostaglandin-endoperoxide synthase (EPA), EC 1.14.99.1
   EPA + H+ + NADPH + 2 O2 -> H2O + NADP+ + PGH3  (nucleus)
   Genes: PTGS2 or PTGS1 or TBCB

72. prostaglandin-E synthase (PGH3), EC 5.3.99.3
   PGH3 <-> prostaglandin E3  (nucleus)
   Genes: PTGES3 or PTGES2 or PTGES
   Evidence: PMID 12234478
   MetaNetX MNXR103930

73. arachidonate 5-lipoxygenase ((18R)-HEPE), EC 1.13.11.34
   (18R)-HEPE + O2 -> 5,6-epoxy,(18R)-HEPE + H2O  (cytosol)
   Genes: ALOX5
   Evidence: PMID 11034610
   MetaNetX MNXR143349

74. 5,12,18R-TriHEPE to 5,6-epoxy,(18R)-HEPE conversion
   5,12,18R-TriHEPE <-> 5,6-epoxy,(18R)-HEPE + H2O  (cytosol)
   Evidence: PMID 11034610
   MetaNetX MNXR143348

Genes: FADS2, FADS1, FADS3, ELOVL5, ELOVL1, ELOVL4, ELOVL3, ELOVL7, ELOVL6, ELOVL2, HSD17B12, HACD3, HIGD2A, HACD1, HACD4, HACD2, TECR, TECRL, ACOX3, ACOX1, HADHA, EHHADH, ECI1, ECI2, ACAA1, HSD17B4, MYO5B, ALOX5, DHRS4, CBR1, CBR3, LTA4H, LTC4S, CYP4F11, CYP4F22, CYP4F2, CYP4F8, CYP4F3, GGT5, GGT1, GGTLC2, GGT7, GGT6, GGTLC3, PTGS2, PTGS1, EPHX2, EPHX1, TBCB, PTGES3, PTGES2, PTGES

Subsystem: Omega-3 fatty acid metabolism